AGORA2 Escherichia coli 8 0566: NAD metabolism
Organism: Escherichia coli 8 0566
20 reactions and 27 genes.

1. L-aspartate oxidase (ASPO1), EC 1.4.3.16
   L-aspartate + Water + O2 → Hydrogen peroxide + Ammonium + Oxaloacetate  (cytosol)
   Genes: BE82_RS09020 or WP_001094491.1
   MetaNetX MNXR81763

2. L-aspartate oxidase (ASPO5), EC 1.4.3.16
   L-aspartate + Fumarate → proton + Iminoaspartate + Succinate  (cytosol)

3. quinolinate synthase (QULNS), EC 4.1.99.-
   Dihydroxyacetone phosphate + Iminoaspartate → 2 Water + hydrogenphosphate + quinolinate(2-)  (cytosol)
   Genes: 1005462.3.772.peg
   MetaNetX MNXR84092

4. Nicotinate-Nucleotide Diphosphorylase (Carboxylating) (NNDPR), EC 2.4.2.19
   2 proton + 5-Phospho-alpha-D-ribose 1-diphosphate + quinolinate(2-) → Carbon dioxide + Nicotinate D-ribonucleotide + Diphosphate  (cytosol)
   Genes: 1005462.3.150.peg
   Rhea 12736; KEGG R03348; MetaNetX MNXR101980

5. Nicotinate-Nucleotide Adenylyltransferase (NNATr), EC 2.7.7.1, 2.7.7.18
   ATP + proton + Nicotinate D-ribonucleotide → Deamino-NAD+ + Diphosphate  (cytosol)
   Genes: 1005462.3.674.peg
   Rhea 22863; KEGG R03005; MetaNetX MNXR101978

6. NAD synthase (nh3) (NADS1), EC 6.3.1.5, 6.3.5.1
   ATP + Deamino-NAD+ + Ammonium → AMP + proton + Nicotinamide adenine dinucleotide + Diphosphate  (cytosol)
   Genes: 1005462.3.1758.peg
   Rhea 21191; KEGG R00189; MetaNetX MNXR101897

7. NAD Synthase (Glutamine-Hydrolysing) (NADS2), EC 6.3.5.1
   ATP + Deamino-NAD+ + L-glutamine + Water → AMP + L-glutamate + proton + Nicotinamide adenine dinucleotide + Diphosphate  (cytosol)
   Genes: WP_000970160.1
   Rhea 24387; KEGG R00257; MetaNetX MNXR97678

8. Nicotinate-nucleotide dimethylbenzimidazole phosphoribosyltransferase (NNDMBRT), EC 2.4.2.21
   5,6-Dimethylbenzimidazole + Nicotinate D-ribonucleotide → N1-(5-Phospho-alpha-D-ribosyl)-5,6-dimethylbenzimidazole + proton + Nicotinate  (cytosol)
   Genes: BE82_RS12130 or WP_001166158.1
   MetaNetX MNXR3837

9. NAPRTase (NAPRT), EC 2.4.2.11
   proton + Nicotinate + 5-Phospho-alpha-D-ribose 1-diphosphate → Nicotinate D-ribonucleotide + Diphosphate  (cytosol)
   Genes: WP_001307697.1 or BE82_RS16930
   MetaNetX MNXR101910

10. Nicotinate D-Ribonucleotide Phosphohydrolase (NT5C), EC 3.1.3.-, 3.1.3.5
   Water + Nicotinate D-ribonucleotide → Nicotinate D-ribonucleoside + hydrogenphosphate  (cytosol)
   Genes: BE82_RS19085
   Rhea 30938; KEGG R03346; MetaNetX MNXR102027

11. nucleotide phosphatase (NP1_r), EC 2.4.2.1
   proton + Nicotinate + alpha-D-Ribose 1-phosphate ⇌ Nicotinate D-ribonucleoside + hydrogenphosphate  (cytosol)
   Genes: BE82_RS00205 or (WP_000224879.1 or WP_000084573.1)
   MetaNetX MNXR3856

12. L-aspartate oxidase (ASPO6), EC 1.4.3.16
   L-aspartate + O2 → Hydrogen peroxide + proton + Iminoaspartate  (cytosol)
   Genes: 1005462.3.2683.peg
   MetaNetX MNXR81767

13. NAD Kinase (NADK), EC 2.7.1.23
   ATP + Nicotinamide adenine dinucleotide → ADP + proton + Nicotinamide adenine dinucleotide phosphate  (cytosol)
   Genes: BE82_RS08660
   Rhea 18632; KEGG R00104; MetaNetX MNXR101882

14. NAD kinase (dTTP) (NADK2), EC 2.7.1.23
   dTTP + Nicotinamide adenine dinucleotide → dTDP + proton + Nicotinamide adenine dinucleotide phosphate  (cytosol)
   Genes: BE82_RS08660
   MetaNetX MNXR94325

15. NADP phosphatase (NADPPPS), EC 3.1.3.-, 3.1.3.1, 3.1.3.2
   Water + Nicotinamide adenine dinucleotide phosphate → Nicotinamide adenine dinucleotide + hydrogenphosphate  (cytosol)
   Genes: WP_001373522.1

16. nicotinamide-nucleotide adenylyltransferase (NMNAT), EC 2.7.7.1, 2.7.7.18
   ATP + proton + NMN → Nicotinamide adenine dinucleotide + Diphosphate  (cytosol)
   Genes: BE82_RS00175 or BE82_RS18325
   Rhea 21363; KEGG R00137; MetaNetX MNXR95841

17. NMN phosphatase (NMNPH), EC 3.1.3.2
   ADP + proton + NMN → ATP + N-Ribosylnicotinamide  (cytosol)
   Genes: BE82_RS00175 or BE82_RS21205
   MetaNetX MNXR4644

18. Purine-Nucleoside Phosphorylase (PNP), EC 2.4.2.-, 2.4.2.1
   hydrogenphosphate + N-Ribosylnicotinamide ⇌ proton + Nicotinamide + alpha-D-Ribose 1-phosphate  (cytosol)
   Genes: BE82_RS00205 or (WP_000084573.1 or WP_000224879.1)
   KEGG R02294; MetaNetX MNXR103048

19. nicotinamidase (NNAM), EC 3.5.1.19
   Water + Nicotinamide → Nicotinate + Ammonium  (cytosol)
   Genes: BE82_RS13180
   MetaNetX MNXR83458

20. NAD(P) transhydrogenase (B-specific) (THD1), EC 1.6.1.1
   Nicotinamide adenine dinucleotide + Nicotinamide adenine dinucleotide phosphate - reduced ⇌ Nicotinamide adenine dinucleotide - reduced + Nicotinamide adenine dinucleotide phosphate  (cytosol)
   Genes: (WP_001120810.1 or BE82_RS02125) or BE82_RS13970 or (BE82_RS13975 or WP_000014036.1)
   MetaNetX MNXR3771